BF (cumbof/muODE): purine deoxyribonucleosides salvage
Organism: an organism or community that the file does not name
18 reactions and 4 genes.

1. ATP:2'-deoxy-5-hydroxymethylcytidine-5'-diphosphate phosphotransferase (rxn00107_c0), EC 2.7.4.6
   ATP + 2'-Deoxy-5-hydroxymethylcytidine-5'-diphosphate ⇌ ADP + 2'-Deoxy-5-hydroxymethylcytidine-5'-triphosphate  (cytosol)
   Genes: CR626927_1_3670

2. ATP:5-hydroxymethyldeoxycytidylate phosphotransferase (rxn00108_c0), EC 2.7.4.12, 2.7.4.13, 2.7.4.9
   ADP + 2'-Deoxy-5-hydroxymethylcytidine-5'-diphosphate ⇌ H+ + ATP + 5-Hydroxymethyldeoxycytidylate  (cytosol)

3. ATP:UDP phosphotransferase (rxn00117_c0), EC 2.7.4.6
   ATP + UDP ⇌ ADP + UTP  (cytosol)
   Genes: CR626927_1_3670

4. ATP:GDP phosphotransferase (rxn00237_c0), EC 2.7.4.6
   ATP + GDP ⇌ ADP + GTP  (cytosol)
   Genes: CR626927_1_3670

5. ATP:nucleoside-diphosphate phosphotransferase (rxn00238_c0), EC 2.7.4.6
   ATP + NDP ⇌ ADP + NTP  (cytosol)
   Genes: CR626927_1_3670

6. ATP:CDP phosphotransferase (rxn00409_c0), EC 2.7.4.6
   ATP + CDP ⇌ ADP + CTP  (cytosol)
   Genes: CR626927_1_3670

7. ATP:IDP phosphotransferase (rxn00515_c0), EC 2.7.4.6
   ATP + IDP ⇌ ADP + ITP  (cytosol)
   Genes: CR626927_1_3670

8. ATP:dAMP phosphotransferase (rxn01127_c0), EC 2.7.4.3
   H+ + ATP + dAMP ⇌ ADP + dADP  (cytosol)
   Genes: CR626927_1_982

9. ATP:dADP phosphotransferase (rxn00839_c0), EC 2.7.4.6
   ATP + dADP ⇌ ADP + dATP  (cytosol)
   Genes: CR626927_1_3670

10. ATP:(d)GMP phosphotransferase (rxn01509_c0), EC 2.7.4.8
   H+ + ATP + dGMP ⇌ ADP + dGDP  (cytosol)
   Genes: CR626927_1_3436

11. ATP:dGDP phosphotransferase (rxn01353_c0), EC 2.7.4.6
   ATP + dGDP ⇌ ADP + dGTP  (cytosol)
   Genes: CR626927_1_3670

12. ATP:dTMP phosphotransferase (rxn01513_c0), EC 2.7.4.12, 2.7.4.13, 2.7.4.9
   H+ + ATP + dTMP ⇌ ADP + dTDP  (cytosol)

13. ATP:dTDP phosphotransferase (rxn01512_c0), EC 2.7.4.6
   ATP + dTDP ⇌ ADP + TTP  (cytosol)
   Genes: CR626927_1_3670

14. ATP:dCDP phosphotransferase (rxn01673_c0), EC 2.7.4.6
   ATP + dCDP ⇌ ADP + dCTP  (cytosol)
   Genes: CR626927_1_3670

15. ATP:dUDP phosphotransferase (rxn01678_c0), EC 2.7.4.6
   ATP + dUDP ⇌ ADP + dUTP  (cytosol)
   Genes: CR626927_1_3670

16. ATP:dIDP phosphotransferase (rxn02517_c0), EC 2.7.4.6
   ATP + dIDP ⇌ ADP + dITP  (cytosol)
   Genes: CR626927_1_3670

17. ATP:deoxynucleoside 5'-phosphotransferase (rxn04044_c0), EC 2.7.1.145, 2.7.1.21
   ATP + Deoxynucleoside ⇌ ADP + Deoxynucleoside 5'-phosphate  (cytosol)
   Genes: CR626927_1_554

18. ATP:deoxynucleoside-phosphate phosphotransferase (rxn06630_c0), EC 2.7.4.25, 2.7.4.14, 2.7.4.13
   ATP + Deoxynucleoside phosphate ⇌ ADP + Deoxynucleoside diphosphate  (cytosol)

Genes: CR626927_1_3670, CR626927_1_982, CR626927_1_3436, CR626927_1_554